L-isoleucine biosynthesis I (from threonine) in an organism or community that the file does not name
Subsystem of BPE_RA10 (Devlin-Moyer/macaw), a genome-scale metabolic model of an organism or community that the file does not name. It holds 5 reactions and 9 genes.

1. threonine dehydratase;threonine deaminase
   L-threonine <-> (2Z)-2-aminobut-2-enoate + H+ + H2O  (system)
   Genes: BP0139 or BP0798

2. pyruvate:2-oxobutanoate acetaldehydetransferase (decarboxylating);acetohydroxybutanoate synthase;(S)-2-aceto-2-hydroxybutanoate synthase, EC 2.2.1.6
   2-oxobutanoate + H+ + pyruvate -> (S)-2-aceto-2-hydroxybutanoate + CO2  (system)
   Genes: BP0467 or BP0789 or BP0790

3. (R)-2,3-dihydroxy-3-methylpentanoate isomeroreductase;2-aceto-2-hydroxy-butyrate:NADPH+ oxidoreductase (isomerizing), EC 1.1.1.86
   (S)-2-aceto-2-hydroxybutanoate + NADPH + H+ -> (R)-2,3-dihydroxy-3-methylpentanoate + NADP+  (system)
   Genes: BP0791

4. dihydroxy-acid dehydratase;2,3-dihydroxy-3-methylvalerate hydro-lyase;(R)-2,3-dihydroxy-3-methylpentanoate dehydratase, EC 4.2.1.9
   (R)-2,3-dihydroxy-3-methylpentanoate -> (S)-3-methyl-2-oxopentanoate + H2O  (system)
   Genes: BP0289 or BP3043

5. L-isoleucine:2-oxoglutarate aminotransferase;isoleucine transaminase;branched-chain-amino-acid aminotransferase, EC 2.6.1.42
   2-oxoglutarate + L-isoleucine <-> (S)-3-methyl-2-oxopentanoate + L-glutamate  (system)
   Genes: BP3398